Cardiolipin Biosynthesis CL(18:1(11Z)/18:1(11Z)/18:3(9Z,12Z,15Z)/20:1(11Z)) (SMP0099568, PW100591)

Organism: Drosophila melanogaster
Category: Metabolite Pathway / Metabolic

Reactions and transport
1. NADH + Dihydroxyacetone phosphate + Hydrogen Ion => NAD + Glycerol 3-phosphate; enzyme: Glycerol-3-phosphate dehydrogenase [NAD(+)], cytoplasmic (Gpdh)
2. Glycerol 3-phosphate + cis-Vaccenoyl-CoA => Coenzyme A + LPA(18:1(11Z)/0:0); enzyme: BcDNA.GH07066 (mino)
3. LPA(18:1(11Z)/0:0) + cis-Vaccenoyl-CoA => Coenzyme A + PA(18:1(11Z)/18:1(11Z)); enzyme: 1-acyl-sn-glycerol-3-phosphate acyltransferase (Agpat1)
4. Transport: PA(18:1(11Z)/18:1(11Z)) [Mitochondrial Outer Membrane] => PA(18:1(11Z)/18:1(11Z)) [Mitochondrial Inner Membrane]
5. Cytidine triphosphate + PA(18:1(11Z)/18:1(11Z)) => Pyrophosphate + CDP-DG(18:1(11Z)/18:1(11Z)); enzyme: Phosphatidate cytidylyltransferase (CdsA-RA); EC 2.7.7.41
6. CDP-DG(18:1(11Z)/18:1(11Z)) + Glycerol 3-phosphate => Cytidine monophosphate + PGP(18:1(11Z)/18:1(11Z)); enzyme: CDP-diacylglycerol--glycerol-3-phosphate 3-phosphatidyltransferase (PL D); EC 2.7.8.5
7. Water + PGP(18:1(11Z)/18:1(11Z)) => Phosphate + PG(18:1(11Z)/18:1(11Z)); enzyme: Phosphatidylglycerophosphatase and protein-tyrosine phosphatase 1 (PTPMT1)
8. CDP-DG(18:3(9Z,12Z,15Z)/20:1(11Z)) + PG(18:1(11Z)/18:1(11Z)) => Cytidine monophosphate + CL(18:1(11Z)/18:1(11Z)/18:3(9Z,12Z,15Z)/20:1(11Z)); enzyme: Probable cardiolipin synthase (CMP-forming) (CLS)

Linked pathways
Glycolysis via Dihydroxyacetone phosphate

Proteins
Phosphatidate cytidylyltransferase (CdsA-RA, B6IDT4); BcDNA.GH07066 (mino, Q9Y137); 1-acyl-sn-glycerol-3-phosphate acyltransferase (Agpat1, Q9VYJ4); Glycerol-3-phosphate dehydrogenase [NAD(+)], cytoplasmic (Gpdh, Q9VML0); CDP-diacylglycerol--glycerol-3-phosphate 3-phosphatidyltransferase (PL D, Q9VE36); Phosphatidylglycerophosphatase and protein-tyrosine phosphatase 1 (PTPMT1, Q9VCI6); Probable cardiolipin synthase (CMP-forming) (CLS, Q9VBN4)

Metabolites
CDP-DG(18:1(11Z)/18:1(11Z)); CDP-DG(18:3(9Z,12Z,15Z)/20:1(11Z)); CL(18:1(11Z)/18:1(11Z)/18:3(9Z,12Z,15Z)/20:1(11Z)); Coenzyme A; Cytidine monophosphate; Cytidine triphosphate; Dihydroxyacetone phosphate; Glycerol 3-phosphate; Hydrogen Ion; LPA(18:1(11Z)/0:0); NAD; NADH; PA(18:1(11Z)/18:1(11Z)); PG(18:1(11Z)/18:1(11Z)); PGP(18:1(11Z)/18:1(11Z)); Phosphate; Pyrophosphate; Water; cis-Vaccenoyl-CoA

Summary
Cardiolipin (CL) is an important component of the inner mitochondrial membrane where it constitutes about 20% of the total lipid composition. It is essential for the optimal function of numerous enzymes that are involved in mitochondrial energy metabolism (Wikipedia). Cardiolipin biosynthesis occurs mainly in the mitochondria, but there also exists an alternative synthesis route for CDP-diacylglycerol that takes place in the endoplasmic reticulum. This second route may supplement this pathway. All membrane-localized enzymes are coloured dark green in the image. First, dihydroxyacetone phosphate (or glycerone phosphate) from glycolysis is used by the cytosolic enzyme glycerol-3-phosphate dehydrogenase [NAD(+)] to synthesize sn-glycerol 3-phosphate. Second, the mitochondrial outer membrane enzyme glycerol-3-phosphate acyltransferase esterifies an acyl-group to the sn-1 position of sn-glycerol 3-phosphate to form 1-acyl-sn-glycerol 3-phosphate (lysophosphatidic acid or LPA). Third, the enzyme 1-acyl-sn-glycerol-3-phosphate acyltransferase converts LPA into phosphatidic acid (PA or 1,2-diacyl-sn-glycerol 3-phosphate) by esterifying an acyl-group to the sn-2 position of the glycerol backbone. PA is then transferred to the inner mitochondrial membrane to continue cardiolipin synthesis. Fourth, magnesium-dependent phosphatidate cytidylyltransferase catalyzes the conversion of PA into CDP-diacylglycerol. Fifth, CDP-diacylglycerol--glycerol-3-phosphate 3-phosphatidyltransferase synthesizes phosphatidylglycerophosphate (PGP). Sixth, phosphatidylglycerophosphatase and protein-tyrosine phosphatase dephosphorylates PGP to form phosphatidylglycerol (PG). Last, cardiolipin synthase catalyzes the synthesis of cardiolipin by transferring a phosphatidyl group from a second CDP-diacylglycerol to PG. It requires a divalent metal cation cofactor.

References
PMID 21676256, PMID 22409430, PMID 21985965, PMID 10731132, PMID 12537568, PMID 12537572